# Cardiolipin Biosynthesis CL(10:0/i-18:0/24:0/a-25:0) (PW183819)

Organism: Homo sapiens
Category: Metabolic

## Description
Cardiolipin (CL) is an important component of the inner mitochondrial membrane where it constitutes about 20% of the total lipid composition. It is essential for the optimal function of numerous enzymes that are involved in mitochondrial energy metabolism (Wikipedia). Cardiolipin biosynthesis occurs mainly in the mitochondria, but there also exists an alternative synthesis route for CDP-diacylglycerol that takes place in the endoplasmic reticulum. This second route may supplement this pathway. All membrane-localized enzymes are coloured dark green in the image. First, dihydroxyacetone phosphate (or glycerone phosphate) from glycolysis is used by the cytosolic enzyme glycerol-3-phosphate dehydrogenase [NAD(+)] to synthesize sn-glycerol 3-phosphate. Second, the mitochondrial outer membrane enzyme glycerol-3-phosphate acyltransferase esterifies an acyl-group to the sn-1 position of sn-glycerol 3-phosphate to form 1-acyl-sn-glycerol 3-phosphate (lysophosphatidic acid or LPA). Third, the enzyme 1-acyl-sn-glycerol-3-phosphate acyltransferase converts LPA into phosphatidic acid (PA or 1,2-diacyl-sn-glycerol 3-phosphate) by esterifying an acyl-group to the sn-2 position of the glycerol backbone. PA is then transferred to the inner mitochondrial membrane to continue cardiolipin synthesis. Fourth, magnesium-dependent phosphatidate cytidylyltransferase catalyzes the conversion of PA into CDP-diacylglycerol. Fifth, CDP-diacylglycerol--glycerol-3-phosphate 3-phosphatidyltransferase synthesizes phosphatidylglycerophosphate (PGP). Sixth, phosphatidylglycerophosphatase and protein-tyrosine phosphatase dephosphorylates PGP to form phosphatidylglycerol (PG). Last, cardiolipin synthase catalyzes the synthesis of cardiolipin by transferring a phosphatidyl group from a second CDP-diacylglycerol to PG. It requires a divalent metal cation cofactor.

## References
PMID 16678169, PMID 21173190, PMID 22409430, PMID 16460752